# Folate biosynthesis - Hydrogenobaculum sp. HO
KEGG pathway hho00790
Organism: Hydrogenobaculum sp. HO (Prokaryotes > Bacteria > Aquificota > Hydrogenobaculum)
Genes are placed on KEGG's reference pathway by orthology. The organism may not use every step.
Class: Metabolism > Metabolism of cofactors and vitamins

## PreQ1 biosynthesis, GTP => 7-Aminomethyl-7-deazaguanine (module M00988, complete in this genome)
(1) GTP => Formamidopyrimidine nucleoside triphosphate. GTP + H2O <=> Formamidopyrimidine nucleoside triphosphate (R00428, EC 3.5.4.16). Catalysed by GTP cyclohydrolase IA: HydHO_0022.
(2) Formamidopyrimidine nucleoside triphosphate => 2,5-Diaminopyrimidine nucleoside triphosphate. Formamidopyrimidine nucleoside triphosphate + H2O <=> 2,5-Diaminopyrimidine nucleoside triphosphate + Formate (R05046, EC 3.5.4.16). Catalysed by GTP cyclohydrolase IA: HydHO_0022.
(3) 2,5-Diaminopyrimidine nucleoside triphosphate <=> 2,5-Diamino-6-(5'-triphosphoryl-3',4'-trihydroxy-2'-oxopentyl)-amino-4-oxopyrimidine (R05048, EC 3.5.4.16). Catalysed by GTP cyclohydrolase IA: HydHO_0022.
(4) 2,5-Diamino-6-(5'-triphosphoryl-3',4'-trihydroxy-2'-oxopentyl)-amino-4-oxopyrimidine => 7,8-Dihydroneopterin 3'-triphosphate. 7,8-Dihydroneopterin 3'-triphosphate + H2O <=> 2,5-Diamino-6-(5'-triphosphoryl-3',4'-trihydroxy-2'-oxopentyl)-amino-4-oxopyrimidine (R04639, EC 3.5.4.16). Catalysed by GTP cyclohydrolase IA: HydHO_0022.
(5) 7,8-Dihydroneopterin 3'-triphosphate => 6-Carboxy-5,6,7,8-tetrahydropterin. 7,8-Dihydroneopterin 3'-triphosphate + H2O <=> 6-Carboxy-5,6,7,8-tetrahydropterin + Acetaldehyde + Triphosphate (R09959, EC 4.1.2.50). Catalysed by 6-pyruvoyltetrahydropterin/6-carboxytetrahydropterin synthase: HydHO_1124, HydHO_1278.
(6) 6-Carboxy-5,6,7,8-tetrahydropterin => 7-Carboxy-7-carbaguanine. 6-Carboxy-5,6,7,8-tetrahydropterin <=> 7-Carboxy-7-carbaguanine + Ammonia (R10002, EC 4.3.99.3). Catalysed by 7-carboxy-7-deazaguanine synthase: HydHO_0649.
(7) 7-Carboxy-7-carbaguanine => 7-Cyano-7-carbaguanine. 2 ATP + Ammonia + 7-Carboxy-7-carbaguanine <=> 2 AMP + 2 Diphosphate + 7-Cyano-7-carbaguanine (R09978, EC 6.3.4.20). Catalysed by 7-cyano-7-deazaguanine synthase: HydHO_0492, HydHO_0031.
(8) 7-Cyano-7-carbaguanine => 7-Aminomethyl-7-carbaguanine. 7-Aminomethyl-7-carbaguanine + 2 NADP+ <=> 7-Cyano-7-carbaguanine + 2 NADPH + 2 H+ (R07605, EC 1.7.1.13). Catalysed by 7-cyano-7-deazaguanine reductase: HydHO_1180.

## Molybdenum cofactor biosynthesis, GTP => molybdenum cofactor (module M00880, partly present)
(1) GTP => (8S)-3',8-Cyclo-7,8-dihydroguanosine 5'-triphosphate. GTP + S-Adenosyl-L-methionine + Reduced acceptor <=> (8S)-3',8-Cyclo-7,8-dihydroguanosine 5'-triphosphate + 5'-Deoxyadenosine + L-Methionine + Acceptor (R09394, EC 4.1.99.22). Catalysed by GTP 3',8-cyclase: HydHO_1519.
(2) (8S)-3',8-Cyclo-7,8-dihydroguanosine 5'-triphosphate => Precursor Z. (8S)-3',8-Cyclo-7,8-dihydroguanosine 5'-triphosphate + H2O <=> Precursor Z + Diphosphate (R11372, EC 4.6.1.17). Catalysed by cyclic pyranopterin monophosphate synthase: HydHO_0139.
(3) Precursor Z => Molybdopterin. Precursor Z + 2 Thiocarboxy-[sulfur-carrier protein] <=> Molybdopterin + 2 Sulfur-carrier protein (R09395, EC 2.8.1.12). Catalysed by molybdopterin synthase catalytic subunit: HydHO_1520.
(4) Molybdopterin => Adenylated molybdopterin. Reaction R09726. No gene is listed for this step.
(5) Adenylated molybdopterin => Molybdoenzyme molybdenum cofactor. Adenylated molybdopterin + Molybdate <=> Molybdoenzyme molybdenum cofactor + AMP + H2O (R09735, EC 2.10.1.1). Catalysed by molybdopterin molybdotransferase: HydHO_1135.

## Further reactions
- 6-(Hydroxymethyl)-7,8-dihydropterin => 6-Hydroxymethyl-7,8-dihydropterin diphosphate. ATP + 6-(Hydroxymethyl)-7,8-dihydropterin <=> AMP + 6-Hydroxymethyl-7,8-dihydropterin diphosphate (R03503, EC 2.7.6.3). Catalysed by 2-amino-4-hydroxy-6-hydroxymethyldihydropteridine diphosphokinase: HydHO_0536.
- 6-(Hydroxymethyl)-7,8-dihydropterin => Dihydropteroate. 6-(Hydroxymethyl)-7,8-dihydropterin + 4-Aminobenzoate <=> Dihydropteroate + H2O (R03066, EC 2.5.1.15). Catalysed by dihydropteroate synthase: HydHO_0005.
- 6-Hydroxymethyl-7,8-dihydropterin diphosphate => Dihydropteroate. 6-Hydroxymethyl-7,8-dihydropterin diphosphate + 4-Aminobenzoate <=> Diphosphate + Dihydropteroate (R03067, EC 2.5.1.15). Catalysed by dihydropteroate synthase: HydHO_0005.
- Dihydropteroate => Dihydrofolate. ATP + Dihydropteroate + L-Glutamate <=> ADP + Orthophosphate + Dihydrofolate (R02237, EC 6.3.2.12, 6.3.2.17). Catalysed by dihydrofolate synthase / folylpolyglutamate synthase: HydHO_1571.
- GTP => 2,5-Diamino-6-(5-phospho-D-ribosylamino)pyrimidin-4(3H)-one. GTP + 4 H2O <=> Formate + 2,5-Diamino-6-(5-phospho-D-ribosylamino)pyrimidin-4(3H)-one + 2 Orthophosphate (R00425, EC 3.5.4.25). Catalysed by 3,4-dihydroxy 2-butanone 4-phosphate synthase / GTP cyclohydrolase II: HydHO_1324.
- 7,8-Dihydroneopterin 3'-triphosphate => 6-Pyruvoyltetrahydropterin. 7,8-Dihydroneopterin 3'-triphosphate <=> 6-Pyruvoyltetrahydropterin + Triphosphate (R04286, EC 4.2.3.12). Catalysed by 6-pyruvoyltetrahydropterin/6-carboxytetrahydropterin synthase: HydHO_1124, HydHO_1278.
- Tetrahydrofolate <=> THF-L-glutamate. ATP + Tetrahydrofolate + L-Glutamate <=> ADP + Orthophosphate + THF-L-glutamate (R00942, EC 6.3.2.17). Catalysed by dihydrofolate synthase / folylpolyglutamate synthase: HydHO_1571.
- 4a-Hydroxytetrahydrobiopterin => Dihydrobiopterin. 4a-Hydroxytetrahydrobiopterin <=> Dihydrobiopterin + H2O (R04734, EC 4.2.1.96). Catalysed by 4a-hydroxytetrahydrobiopterin dehydratase: HydHO_0792.
- Molybdoenzyme molybdenum cofactor => Guanylyl molybdenum cofactor. Molybdoenzyme molybdenum cofactor + GTP <=> Guanylyl molybdenum cofactor + Diphosphate (R11581, EC 2.7.7.77). Catalysed by molybdenum cofactor guanylyltransferase: HydHO_0076.
- Chorismate => 4-Amino-4-deoxychorismate. Chorismate + L-Glutamine <=> 4-Amino-4-deoxychorismate + L-Glutamate (R01716, EC 2.6.1.85). Catalysed by para-aminobenzoate synthetase component I: HydHO_1322.
- 4-Amino-4-deoxychorismate => 4-Aminobenzoate. 4-Amino-4-deoxychorismate <=> 4-Aminobenzoate + Pyruvate (R05553, EC 4.1.3.38). Catalysed by 4-amino-4-deoxychorismate lyase: HydHO_1323.
- THF-polyglutamate <=> THF-polyglutamate. ATP + THF-polyglutamate(n) + L-Glutamate <=> ADP + Orthophosphate + THF-polyglutamate(n+1) (R04241, EC 6.3.2.17). Catalysed by dihydrofolate synthase / folylpolyglutamate synthase: HydHO_1571.

## Compounds on the reference map, across all species
GTP; Tetrahydrofolate; 5-Phospho-alpha-D-ribose 1-diphosphate; 4-Hydroxybenzoate; Chorismate; Glycolaldehyde; Dihydrobiopterin; Tetrahydrobiopterin; Dihydrofolate; Folate; 4-Aminobenzoate; Sepiapterin; Dihydropteroate; 5,6,7,8-Tetrahydromethanopterin; 6-(Hydroxymethyl)-7,8-dihydropterin; 2,5-Diamino-6-(5-phospho-D-ribosylamino)pyrimidin-4(3H)-one; Pyrimidodiazepine; 7,8-Dihydrobiopterin; THF-polyglutamate; 6-Pyruvoyltetrahydropterin; 6-Lactoyl-5,6,7,8-tetrahydropterin; 6-Hydroxymethyl-7,8-dihydropterin diphosphate; 7,8-Dihydroneopterin; 7,8-Dihydroneopterin 3'-triphosphate; Formamidopyrimidine nucleoside triphosphate; 2,5-Diaminopyrimidine nucleoside triphosphate; Molybdopterin; Dihydroneopterin phosphate; Neopterin; 7,8-Dihydromethanopterin; 2,5-Diamino-6-(5'-triphosphoryl-3',4'-trihydroxy-2'-oxopentyl)-amino-4-oxopyrimidine; Biopterin; THF-L-glutamate; 4-Amino-4-deoxychorismate; 4a-Hydroxytetrahydrobiopterin; 7-Cyano-7-carbaguanine; 7-Aminomethyl-7-carbaguanine; Molybdoenzyme molybdenum cofactor; Precursor Z; Tetrahydrosarcinapterin; Adenylated molybdopterin; Guanylyl molybdenum cofactor; 6-Carboxy-5,6,7,8-tetrahydropterin; 7-Carboxy-7-carbaguanine; L-threo-Tetrahydrobiopterin; 4-(beta-D-Ribofuranosyl)aniline 5'-phosphate; N-[(7,8-Dihydropterin-6-yl)methyl]-4-(beta-D-ribofuranosyl)aniline 5'-phosphate; 7,8-Dihydroneopterin 2'-phosphate; 7,8-Dihydroneopterin 2',3'-cyclic phosphate; 5,6,7,8-Tetrahydromonapterin; 7,8-Dihydromonapterin; 7,8-Dihydroxanthopterin; 7,8-Dihydromonapterin 3'-triphosphate; 4-(beta-D-Ribofuranosyl)phenol 5'-phosphate; (8S)-3',8-Cyclo-7,8-dihydroguanosine 5'-triphosphate; Cytidylyl molybdenum cofactor; Thio-molybdenum cofactor; 6-(1'-Hydroxy-2'-oxopropyl)-tetrahydropterin

## Modules complete in this genome
- PreQ1 biosynthesis, GTP => 7-Aminomethyl-7-deazaguanine (M00988)

## Related pathways
- Purine metabolism; Phenylalanine, tyrosine and tryptophan biosynthesis; One carbon pool by folate; Methane metabolism
